Thiamine metabolism in Gardnerella vaginalis AMD
Subsystem of 682147.3 (emmamglass/Gardnerella_Pangenome), a genome-scale metabolic model of Gardnerella vaginalis AMD. It holds 8 reactions and 6 genes.
The model file names no subsystems; reactions are grouped by the subsystem or pathway that their identifiers have in BiGG, VMH, KEGG or MetaCyc, so a group may be only a fragment of its pathway.
Identifiers like gva:HMPREF0424_0892 are KEGG genes, often of other species, which seem to stand in for this genome's matching genes.

1. rxn02485 (rxn02485_c)
   Toxopyrimidine -> AIR  (cytosol)
   Genes: gva:HMPREF0424_0892

2. Hydroxymethylpyrimidine Kinase (Phosphorylating) (rxn28046_c), EC 2.7.1.49
   ATP + Toxopyrimidine <-> ADP + H+ + 4-Amino-5-phosphomethyl-2-methylpyrimidine  (cytosol)
   Genes: gva:HMPREF0424_1159

3. Hydroxymethylpyrimidine Phosphokinase (rxn28109_c), EC 2.7.4.7
   4-Amino-5-phosphomethyl-2-methylpyrimidine + ATP <-> 4-Amino-2-methyl-5-diphosphomethylpyrimidine + ADP  (cytosol)
   Genes: gva:HMPREF0424_1159

4. glycine oxidase (rxn07295_c), EC 1.4.3.19
   Glycine -> Iminoglycine + 2 H+  (cytosol)
   Genes: gva:HMPREF0424_1286

5. Hydroxyethylthiazole Kinase (rxn31983_c), EC 2.7.1.50
   4-Methyl-5--2-hydroxyethyl-thiazole + ATP <-> 4-Methyl-5--2-phosphoethyl-thiazole + ADP + H+  (cytosol)
   Genes: gva:HMPREF0424_1158

6. Rxnqt-4191.D (rxn33098_c), EC 3.1.3.-, 3.1.3.100, 3.1.3.2
   Thiamine phosphate + H2O -> Thiamin + Phosphate + H+  (cytosol)
   Genes: psuu:Psuf_007680

7. Thiamine Pyrophosphokinase (rxn32226_c), EC 2.7.6.2
   ATP + Thiamin <-> AMP + TPP + H+  (cytosol)
   Genes: gva:HMPREF0424_0473

8. Thiamin Diphosphate Phosphohydrolase (rxn31790_c), EC 3.6.1.15
   H2O + TPP <-> Phosphate + H+ + Thiamine phosphate  (cytosol)
   Genes: psuu:Psuf_007680

Genes: gva:HMPREF0424_0892, gva:HMPREF0424_1159, gva:HMPREF0424_1286, gva:HMPREF0424_1158, psuu:Psuf_007680, gva:HMPREF0424_0473